Pentose phosphate pathway in an organism or community that the file does not name
Subsystem of E. coli iJR904 (bioasp/meneco-pp), a genome-scale metabolic model of an organism or community that the file does not name. It holds 9 reactions.
The model file names no subsystems; reactions are grouped by the subsystem or pathway that their identifiers have in BiGG, VMH, KEGG or MetaCyc, so a group may be only a fragment of its pathway.

1. 6-phosphogluconate dehydratase (EDD), EC 4.2.1.12
   6-Phospho-D-gluconate => 2-Dehydro-3-deoxy-D-gluconate 6-phosphate + H2O  (cytosol)

2. 2-dehydro-3-deoxy-phosphogluconate aldolase (EDA), EC 4.1.2.14, 4.1.2.55
   2-Dehydro-3-deoxy-D-gluconate 6-phosphate => Pyruvate + Glyceraldehyde 3-phosphate  (cytosol)

3. Transaldolase (TALA), EC 2.2.1.2
   Glyceraldehyde 3-phosphate + Sedoheptulose 7-phosphate <=> D-Fructose 6-phosphate + D-Erythrose 4-phosphate  (cytosol)

4. Sedoheptulose 1,7-bisphosphate D-glyceraldehyde-3-phosphate-lyase (FBA3), EC 4.1.2, 4.1.2.13
   Sedoheptulose 1,7-bisphosphate <=> D-Erythrose 4-phosphate + Dihydroxyacetone phosphate  (cytosol)

5. Transketolase (TKT2), EC 2.2.1.1
   D-Erythrose 4-phosphate + xu5p-D <=> D-Fructose 6-phosphate + Glyceraldehyde 3-phosphate  (cytosol)

6. Transketolase (TKT1), EC 2.2.1.1
   Alpha-D-Ribose 5-phosphate + xu5p-D <=> Sedoheptulose 7-phosphate + Glyceraldehyde 3-phosphate  (cytosol)

7. Phosphofructokinase (s7p) (PFK_3), EC 2.7.1, 2.7.1.11
   ATP C10H12N5O13P3 + Sedoheptulose 7-phosphate => ADP C10H12N5O10P2 + H+ + Sedoheptulose 1,7-bisphosphate  (cytosol)

8. Phosphogluconate dehydrogenase (GND), EC 1.1.1.351, 1.1.1.44
   6-Phospho-D-gluconate + NADP+ => CO2 + NADPH + ru5p-D  (cytosol)

9. Ribose-5-phosphate isomerase (RPI), EC 5.3.1.6
   Alpha-D-Ribose 5-phosphate <=> ru5p-D  (cytosol)